Fatty acid activation in an organism or community that the file does not name
Subsystem of SRR9275130.asm1 (Gibbons-Lab/2021_microbiome_course_data), a genome-scale metabolic model of an organism or community that the file does not name. It holds 7 reactions and 7 genes.
The model file names no subsystems; reactions are grouped by the subsystem or pathway that their identifiers have in BiGG, VMH, KEGG or MetaCyc, so a group may be only a fragment of its pathway.

1. Fatty acid  CoA ligase  hexadecanoate, EC 6.2.1.3
   ATP + Coenzyme A + Hexadecanoate (n-C16:0) -> AMP + Palmitoyl-CoA (n-C16:0CoA) + Diphosphate  (cytosol)
   Genes: k141_136_10 or k141_168_26 or k141_184_30 or k141_199_113 or k141_262_110 or k141_284_8 or k141_46_42

2. Fatty acid  CoA ligase  hexadecenoate
   ATP + Coenzyme A + Hexadecenoate (n-C16:1) -> AMP + Hexadecenoyl-CoA (n-C16:1CoA) + Diphosphate  (cytosol)
   Genes: k141_168_26 or k141_184_30 or k141_199_113 or k141_262_110 or k141_284_8 or k141_46_42

3. Fatty acid  CoA ligase  octadecanoate, EC 6.2.1.3
   ATP + Coenzyme A + Octadecanoate (n-C18:0) -> AMP + Diphosphate + Stearoyl-CoA (n-C18:0CoA)  (cytosol)
   Genes: k141_136_10 or k141_168_26 or k141_184_30 or k141_199_113 or k141_262_110 or k141_284_8

4. Fatty acid  CoA ligase  octadecenoate
   ATP + Coenzyme A + Octadecenoate (n-C18:1) -> AMP + Octadecenoyl-CoA (n-C18:1CoA) + Diphosphate  (cytosol)
   Genes: k141_168_26 or k141_184_30 or k141_199_113 or k141_262_110 or k141_284_8 or k141_46_42

5. Fatty-acid--CoA ligase
   ATP + Coenzyme A + Vaccenic acid -> AMP + Diphosphate + Vaccenyl coenzyme A  (cytosol)
   Genes: k141_168_26 or k141_184_30 or k141_262_110

6. Linoleic acid:CoA ligase (AMP-forming), EC 6.2.1.3
   ATP + Coenzyme A + Linoleic acid (all cis C18:2) n-6 -> AMP + Linoleic coenzyme A + Diphosphate  (cytosol)
   Genes: k141_168_26 or k141_184_30 or k141_199_113 or k141_262_110 or k141_284_8

7. Fatty-acid--CoA ligase (octanoate), EC 6.2.1.3
   ATP + Coenzyme A + Octanoate (n-C8:0) -> AMP + Octanoyl-CoA (n-C8:0CoA) + Diphosphate  (cytosol)
   Genes: k141_168_26 or k141_184_30 or k141_199_113 or k141_262_110 or k141_284_8